# Metabolic pathways - Carassius auratus (goldfish) (part 5 of 15)
KEGG pathway caua01100
Organism: Carassius auratus (goldfish) (Eukaryotes > Animals > Fishes > Cypriniformes)
Derived from the reference map by orthology, which does not show that the pathway is active here.

[Glycosaminoglycan biosynthesis, linkage tetrasaccharide (module M00057, complete in this genome)]
(2) (Xyl)1 (Ser)1 <=> (Gal)1 (Xyl)1 (Ser)1. UDP-D-galactose + G00154 <=> UDP + G00155 (R05926, EC 2.4.1.133). Catalysed by xylosylprotein 4-beta-galactosyltransferase: 113057813, 113089580, 113114258.
(3) (Gal)1 (Xyl)1 (Ser)1 <=> (Gal)2 (Xyl)1 (Ser)1. UDP-D-galactose + G00155 <=> UDP + G00156 (R05927, EC 2.4.1.134). Catalysed by galactosylxylosylprotein 3-beta-galactosyltransferase: 113055100, b3galt6 (113069397).
(4) (Gal)2 (Xyl)1 (Ser)1 <=> (Gal)2 (GlcA)1 (Xyl)1 (Ser)1. UDP-D-glucuronate + G00156 <=> UDP + G00157 (R05928, EC 2.4.1.135). Catalysed by galactosylgalactosylxylosylprotein 3-beta-glucuronosyltransferase 3: 113052095, 113105829.

[Melatonin biosynthesis, animals, tryptophan => serotonin => melatonin (module M00037, complete in this genome)]
(1) L-Tryptophan <=> 5-Hydroxy-L-tryptophan. Tetrahydrobiopterin + L-Tryptophan + Oxygen <=> 5-Hydroxy-L-tryptophan + Dihydrobiopterin + H2O (R01814, EC 1.14.16.4). Catalysed by tryptophan 5-monooxygenase: 113043713, 113052380, 113066434, tph1b (113105990), tph2 (113118311).
(2) 5-Hydroxy-L-tryptophan <=> Serotonin. 5-Hydroxy-L-tryptophan <=> Serotonin + CO2 (R02701, EC 4.1.1.28). Catalysed by aromatic-L-amino-acid/L-tryptophan decarboxylase: 113060096, ddc.
(3) Serotonin <=> N-Acetylserotonin. Acetyl-CoA + Serotonin <=> CoA + N-Acetylserotonin (R02911, EC 2.3.1.87). Catalysed by arylalkylamine N-acetyltransferase: 113042439, aanat1 (113050725), 113082008, 113095415.
(4) N-Acetylserotonin <=> Melatonin. S-Adenosyl-L-methionine + N-Acetylserotonin <=> S-Adenosyl-L-homocysteine + Melatonin (R03130, EC 2.1.1.4). Catalysed by acetylserotonin O-methyltransferase: asmt (113109204), 113117525, 113117572.

[Histidine degradation, histidine => N-formiminoglutamate => glutamate (module M00045, complete in this genome)]
(1) L-Histidine <=> Urocanate. L-Histidine <=> Urocanate + Ammonia (R01168, EC 4.3.1.3). Catalysed by histidine ammonia-lyase: hal (113043704).
(2) Urocanate <=> 4-Imidazolone-5-propanoate. 4-Imidazolone-5-propanoate <=> Urocanate + H2O (R02914, EC 4.2.1.49). Catalysed by urocanate hydratase: uroc1 (113094598).
(3) 4-Imidazolone-5-propanoate <=> N-Formimino-L-glutamate. 4-Imidazolone-5-propanoate + H2O <=> N-Formimino-L-glutamate (R02288, EC 3.5.2.7). Catalysed by imidazolonepropionase: amdhd1 (113105581).
(4) N-Formimino-L-glutamate <=> N-Formyl-L-glutamate. Reaction R02286. No gene is listed for this step.
(5) N-Formyl-L-glutamate <=> L-Glutamate. Reaction R00525. No gene is listed for this step.
  Alternative to steps 4-5: N-Formimino-L-glutamate <=> L-Glutamate. 5-Formiminotetrahydrofolate + L-Glutamate <=> Tetrahydrofolate + N-Formimino-L-glutamate (R02287, EC 2.1.2.5). Catalysed by glutamate formiminotransferase / formiminotetrahydrofolate cyclodeaminase: 113039469, 113039563.

[Glycine cleavage system (module M00621, complete in this genome)]
(1) Glycine + Lipoylprotein <=> [Protein]-S8-aminomethyldihydrolipoyllysine + CO2 (R03425, EC 1.4.4.2). Catalysed by glycine cleavage system P protein (glycine dehydrogenase): 113049657, 113080683.
(2) [Protein]-S8-aminomethyldihydrolipoyllysine + Tetrahydrofolate <=> Dihydrolipoylprotein + 5,10-Methylenetetrahydrofolate + Ammonia (R04125, EC 2.1.2.10). Catalysed by glycine cleavage system T protein (aminomethyltransferase): 113078395, 113093968, amt (113107979).
(3) Dihydrolipoylprotein <=> Lipoylprotein. Dihydrolipoylprotein + NAD+ <=> Lipoylprotein + NADH + H+ (R03815, EC 1.8.1.4). Catalysed by dihydrolipoyl dehydrogenase: dld, 113066987.
(4) From the substrate of step 2: Glycine + Tetrahydrofolate <=> Ammonia + 5,10-Methylenetetrahydrofolate. Glycine + Tetrahydrofolate + NAD+ <=> 5,10-Methylenetetrahydrofolate + Ammonia + CO2 + NADH + H+ (R01221, EC 1.4.1.27). Catalysed by glycine cleavage system P protein (glycine dehydrogenase): 113049657, 113080683; dihydrolipoyl dehydrogenase: dld, 113066987; glycine cleavage system T protein (aminomethyltransferase): 113078395, 113093968, amt.

[Galactose degradation, Leloir pathway, galactose => alpha-D-glucose-1P (module M00632, complete in this genome)]
(1) D-Galactose <=> alpha-D-Galactose (R10619, EC 5.1.3.3). Catalysed by aldose 1-epimerase: galm (113057222).
(2) alpha-D-Galactose <=> alpha-D-Galactose 1-phosphate. ATP + alpha-D-Galactose <=> ADP + alpha-D-Galactose 1-phosphate (R01092, EC 2.7.1.6). Catalysed by galactokinase: 113055935, 113063738, 113111622, 113111634.
(3) alpha-D-Galactose 1-phosphate + UDP-glucose <=> UDP-alpha-D-galactose + D-Glucose 1-phosphate. UDP-glucose + alpha-D-Galactose 1-phosphate <=> D-Glucose 1-phosphate + UDP-alpha-D-galactose (R00955, EC 2.7.7.12). Catalysed by UDPglucose--hexose-1-phosphate uridylyltransferase: 113078861, galt (113109527).
(4) UDP-alpha-D-galactose <=> UDP-glucose. UDP-glucose <=> UDP-alpha-D-galactose (R00291, EC 5.1.3.2). Catalysed by UDP-glucose 4-epimerase: 113095754, 113117236, 113117576.

[Sulfoglycolipids biosynthesis, ceramide/1-alkyl-2-acylglycerol => sulfatide/seminolipid (module M00067, complete in this genome)]
(1) N-Acylsphingosine <=> Galactosylceramide. UDP-alpha-D-galactose + N-Acylsphingosine <=> UDP + Galactosylceramide (R01500, EC 2.4.1.47). Catalysed by ceramide galactosyltransferase: ugt8 (113044224), 113106881.
(2) Galactosylceramide <=> Sulfatide. 3'-Phosphoadenylyl sulfate + Galactosylceramide <=> Adenosine 3',5'-bisphosphate + Sulfatide (R04017, EC 2.8.2.11). Catalysed by galactosylceramide sulfotransferase: 113055190, 113055198, gal3st1a (113068092), 113072071, gal3st1b (113110090).
(3) New starting compound: 1-Alkyl-2-acylglycerol <=> Galactosyl-1-alkyl-2-acylglycerol. 1-Alkyl-2-acylglycerol + UDP-alpha-D-galactose <=> Galactosyl-1-alkyl-2-acylglycerol + UDP (R10804, EC 2.4.1.47). Catalysed by ceramide galactosyltransferase: ugt8, 113106881.
(4) Galactosyl-1-alkyl-2-acylglycerol <=> Seminolipid. 3'-Phosphoadenylyl sulfate + Galactosyl-1-alkyl-2-acylglycerol <=> Adenosine 3',5'-bisphosphate + Seminolipid (R10805, EC 2.8.2.11). Catalysed by galactosylceramide sulfotransferase: 113055190, 113055198, gal3st1a, 113072071, gal3st1b.

[Dermatan sulfate degradation (module M00076, complete in this genome)]
(1) Dermatan sulfate <=> (GalNAc)2 (GlcA)1 (LIdoA)1 (S)3. Reaction R07820. No gene is listed for this step.
(2) (GalNAc)2 (GlcA)1 (LIdoA)1 (S)3 <=> (GalNAc)2 (GlcA)1 (LIdoA)1 (S)2. G13041 + H2O <=> G13042 + Sulfate (R07821, EC 3.1.6.13). Catalysed by iduronate 2-sulfatase: ids.
(3) (GalNAc)2 (GlcA)1 (LIdoA)1 (S)2 <=> (GalNAc)2 (GlcA)1 (S)2. G13042 + H2O <=> G12336 + L-Iduronic acid (R07822, EC 3.2.1.76). Catalysed by L-iduronidase: idua.
(4) (GalNAc)2 (GlcA)1 (S)2 <=> (GalNAc)2 (GlcA)1 (S)1. G12336 + H2O <=> G13043 + Sulfate (R07823, EC 3.1.6.12). Catalysed by arylsulfatase B: 113080754, 113090446.
(5) (GalNAc)2 (GlcA)1 (S)1 <=> DWA-2. G13043 + H2O <=> DWA-2 + N-Acetylgalactosamine (R07824, EC 3.2.1.35). Catalysed by hyaluronoglucosaminidase: 113040233, spam1 (113043436), hyal4 (113043437), 113050165, 113050167, hyal2b (113064736), 113066979, 113066980, 113078402, 113079540, 113093962, 113093966, 113094804, 113104044, 113106732, hyal3 (113107975).

[Fatty acid biosynthesis, initiation (module M00082, complete in this genome)]
(1) Acetyl-CoA <=> Malonyl-CoA. ATP + Acetyl-CoA + HCO3- <=> ADP + Orthophosphate + Malonyl-CoA (R00742, EC 6.4.1.2). Catalysed by acetyl-CoA carboxylase / biotin carboxylase 2: 113048915, acacb (113096061); acetyl-CoA carboxylase / biotin carboxylase 1: 113049823, 113082494.
(2) Malonyl-CoA <=> Malonyl-[acyl-carrier protein]. Malonyl-CoA + Acyl-carrier protein <=> CoA + Malonyl-[acyl-carrier protein] (R01626, EC 2.3.1.39, 2.3.1.85). Catalysed by [acyl-carrier-protein] S-malonyltransferase: 113048122, 113063264; fatty acid synthase, animal type: 113055967, 113064170, 113111640.
(3) From the substrate of step 1: Acetyl-CoA <=> Acetyl-[acyl-carrier protein]. Acetyl-CoA + Acyl-carrier protein <=> CoA + Acetyl-[acyl-carrier protein] (R01624, EC 2.3.1.85). Catalysed by fatty acid synthase, animal type: 113055967, 113064170, 113111640.
(4) Acetyl-[acyl-carrier protein] + Malonyl-[acyl-carrier protein] <=> Acetoacetyl-[acp]. Reaction R04355 (113055967, 113064170, 113111640, 113062578, 113119613, 113119827), as in step 1 of module M00083.

[Triacylglycerol biosynthesis (module M00089, complete in this genome)]
(1) sn-Glycerol 3-phosphate <=> 1-Acyl-sn-glycerol 3-phosphate. sn-Glycerol 3-phosphate + Acyl-CoA <=> 1-Acyl-sn-glycerol 3-phosphate + CoA (R00851, EC 2.3.1.15). Catalysed by glycerol-3-phosphate O-acyltransferase 1/2: 113069503, gpat2 (113070756), 113073779, gpam (113111598); glycerol-3-phosphate O-acyltransferase 3/4: gpat3 (113038735), gpat4 (113054550), 113064196, 113067967, 113070713, 113072791, 113107357, 113110289.
(2) 1-Acyl-sn-glycerol 3-phosphate <=> Phosphatidate. Phosphatidate + CoA <=> 1-Acyl-sn-glycerol 3-phosphate + Acyl-CoA (R02241, EC 2.3.1.51). Catalysed by lysophosphatidate acyltransferase: 113038988, 113075117, 113095280; lysocardiolipin and lysophospholipid acyltransferase: lclat1 (113112305); lysophospholipid acyltransferase 1/2: 113060585, 113062787, 113080427, mboat1 (113092976), mboat2a (113117277), mboat2b (113120862); lysophosphatidic acid acyltransferase / lysophosphatidylinositol acyltransferase: agpat4 (113056768), agpat3 (113066666), 113098212, 113112503; lysophosphatidiate acyltransferase: agpat5 (113091951), 113096295.
(3) Phosphatidate <=> 1,2-Diacyl-sn-glycerol. Phosphatidate + H2O <=> 1,2-Diacyl-sn-glycerol + Orthophosphate (R02239, EC 3.1.3.4). Catalysed by phospholipid phosphatase: 113040038, ppap2d (113051515), 113052639, 113052668, 113054106, 113063292, 113065005, 113067695, plpp2a (113079308), 113079365, 113106886, plpp1a (113110416), 113112734, 113114009, 113121075; phosphatidate phosphatase LPIN: 113045727, 113051005, 113075062, 113075312, 113089259, 113117391, 113117458, 113118045, 113120657.
(4) 1,2-Diacyl-sn-glycerol <=> Triacylglycerol. Triacylglycerol + CoA <=> 1,2-Diacyl-sn-glycerol + Acyl-CoA (R02251, EC 2.3.1.20). Catalysed by diacylglycerol O-acyltransferase 1: 113062576, 113062620, 113079406, 113090343, dgat1b (113116083), 113119828; diacylglycerol O-acyltransferase 2: 113049110, 113049603, 113054403, mogat3b (113077530), dgat2 (113109920).

[UDP-GlcNAc biosynthesis, eukaryotes, Fru-6P => UDP-GlcNAc (module M00892, complete in this genome)]
(1) D-Fructose 6-phosphate <=> D-Glucosamine 6-phosphate. L-Glutamine + D-Fructose 6-phosphate <=> L-Glutamate + D-Glucosamine 6-phosphate (R00768, EC 2.6.1.16). Catalysed by glutamine---fructose-6-phosphate transaminase (isomerizing): 113038413, 113039655, 113064004, gfpt1 (113107414).
(2) D-Glucosamine 6-phosphate <=> N-Acetyl-D-glucosamine 6-phosphate. Acetyl-CoA + D-Glucosamine 6-phosphate <=> CoA + N-Acetyl-D-glucosamine 6-phosphate (R02058, EC 2.3.1.4). Catalysed by glucosamine-phosphate N-acetyltransferase: 113060346, 113060764, 113069477, 113078703.
(3) N-Acetyl-D-glucosamine 6-phosphate <=> N-Acetyl-alpha-D-glucosamine 1-phosphate (R08193, EC 5.4.2.3). Catalysed by phosphoacetylglucosamine mutase: 113058376, 113060102, 113071856, 113095710.
(4) N-Acetyl-alpha-D-glucosamine 1-phosphate <=> UDP-N-acetyl-alpha-D-glucosamine. UTP + N-Acetyl-alpha-D-glucosamine 1-phosphate <=> Diphosphate + UDP-N-acetyl-alpha-D-glucosamine (R00416, EC 2.7.7.23). Catalysed by UDP-N-acetylglucosamine/UDP-N-acetylgalactosamine diphosphorylase: 113049266, 113050493, uap1l1 (113075069), 113101026.

[Proline metabolism (module M00972, complete in this genome)]
(1) L-Ornithine <=> L-Glutamate 5-semialdehyde. L-Ornithine + 2-Oxoglutarate <=> L-Glutamate 5-semialdehyde + L-Glutamate (R00667, EC 2.6.1.13). Catalysed by ornithine--oxo-acid transaminase: 113055884.
(2) L-Glutamate 5-semialdehyde <=> (S)-1-Pyrroline-5-carboxylate. L-Glutamate 5-semialdehyde <=> (S)-1-Pyrroline-5-carboxylate + H2O (R03314). Non-enzymatic.
(3) (S)-1-Pyrroline-5-carboxylate <=> L-Proline. L-Proline + NAD+ <=> (S)-1-Pyrroline-5-carboxylate + NADH + H+ (R01248, EC 1.5.1.2). Catalysed by pyrroline-5-carboxylate reductase: pycr1a (113052934), 113055565, 113089441, 113089886, 113111288, pycr3 (113120593). Alternatively: L-Proline + NADP+ <=> (S)-1-Pyrroline-5-carboxylate + NADPH + H+ (R01251, EC 1.5.1.2). Catalysed by pyrroline-5-carboxylate reductase: pycr1a, 113055565, 113089441, 113089886, 113111288, pycr3.
(4) L-Proline <=> (S)-1-Pyrroline-5-carboxylate. L-Proline + Quinone <=> (S)-1-Pyrroline-5-carboxylate + Hydroquinone (R01253, EC 1.5.5.2). Catalysed by proline dehydrogenase: 113038959, prodhb (113068059), 113075722.

[Serine biosynthesis, glycerate-3P => serine (module M00020, complete in this genome)]
(1) 3-Phospho-D-glycerate <=> 3-Phosphonooxypyruvate. 3-Phospho-D-glycerate + NAD+ <=> 3-Phosphonooxypyruvate + NADH + H+ (R01513, EC 1.1.1.95). Catalysed by D-3-phosphoglycerate dehydrogenase / 2-oxoglutarate reductase: 113052956, 113108276.
(2) 3-Phosphonooxypyruvate <=> O-Phospho-L-serine. O-Phospho-L-serine + 2-Oxoglutarate <=> 3-Phosphonooxypyruvate + L-Glutamate (R04173, EC 2.6.1.52). Catalysed by phosphoserine aminotransferase: 113085299, psat1 (113094279).
(3) O-Phospho-L-serine <=> L-Serine. O-Phospho-L-serine + H2O <=> L-Serine + Orthophosphate (R00582, EC 3.1.3.3). Catalysed by phosphoserine phosphatase: psph (113058245).

[GABA (gamma-Aminobutyrate) shunt (module M00027, complete in this genome)]
(1) L-Glutamate <=> 4-Aminobutanoate. L-Glutamate <=> 4-Aminobutanoate + CO2 (R00261, EC 4.1.1.15). Catalysed by glutamate decarboxylase: gad2 (113042153), 113050966, gad1a (113053520), 113065995, gad1b (113090866), 113109128, gad3 (113117551).
(2) 4-Aminobutanoate <=> Succinate semialdehyde. 4-Aminobutanoate + 2-Oxoglutarate <=> Succinate semialdehyde + L-Glutamate (R01648, EC 2.6.1.19). Catalysed by 4-aminobutyrate aminotransferase / (S)-3-amino-2-methylpropionate transaminase: abat (113043039), abat (113046986).
(3) Succinate semialdehyde <=> Succinate. Succinate semialdehyde + NAD+ + H2O <=> Succinate + NADH + H+ (R00713, EC 1.2.1.24). Catalysed by succinate-semialdehyde dehydrogenase: 113059472, 113059752, 113115980.

[C10-C20 isoprenoid biosynthesis, non-plant eukaryotes (module M00367, complete in this genome)]
(1) Dimethylallyl diphosphate + Isopentenyl diphosphate <=> Geranyl diphosphate. Dimethylallyl diphosphate + Isopentenyl diphosphate <=> Diphosphate + Geranyl diphosphate (R01658, EC 2.5.1.1). Catalysed by farnesyl diphosphate synthase: 113059916, fdps (113116334); geranylgeranyl diphosphate synthase, type III: 113081121, 113112333.
(2) Geranyl diphosphate + Isopentenyl diphosphate <=> trans,trans-Farnesyl diphosphate. Geranyl diphosphate + Isopentenyl diphosphate <=> Diphosphate + trans,trans-Farnesyl diphosphate (R02003, EC 2.5.1.10). Catalysed by farnesyl diphosphate synthase: 113059916, fdps; geranylgeranyl diphosphate synthase, type III: 113081121, 113112333.
(3) trans,trans-Farnesyl diphosphate + Isopentenyl diphosphate <=> Geranylgeranyl diphosphate. trans,trans-Farnesyl diphosphate + Isopentenyl diphosphate <=> Diphosphate + Geranylgeranyl diphosphate (R02061, EC 2.5.1.29). Catalysed by geranylgeranyl diphosphate synthase, type III: 113081121, 113112333.

[Inositol phosphate metabolism, Ins(1,3,4)P3 => phytate (module M00132, complete in this genome)]
(1) 1D-myo-Inositol 1,3,4-trisphosphate <=> 1D-myo-Inositol 1,3,4,6-tetrakisphosphate. ATP + 1D-myo-Inositol 1,3,4-trisphosphate <=> ADP + 1D-myo-Inositol 1,3,4,6-tetrakisphosphate (R03429, EC 2.7.1.159). Catalysed by inositol-1,3,4-trisphosphate 5/6-kinase / inositol-tetrakisphosphate 1-kinase: 113060546, 113062907, 113075671, itpk1b (113117113), itpk1a (113120916).
(2) 1D-myo-Inositol 1,3,4,6-tetrakisphosphate <=> 1D-myo-Inositol 1,3,4,5,6-pentakisphosphate. ATP + 1D-myo-Inositol 1,3,4,6-tetrakisphosphate <=> ADP + 1D-myo-Inositol 1,3,4,5,6-pentakisphosphate (R03478, EC 2.7.1.140). Catalysed by inositol-polyphosphate multikinase: ipmkb (113056354), 113069997, 113092381, 113111942.
(3) 1D-myo-Inositol 1,3,4,5,6-pentakisphosphate <=> Phytic acid. Phytic acid + ADP <=> 1D-myo-Inositol 1,3,4,5,6-pentakisphosphate + ATP (R05202, EC 2.7.1.158). Catalysed by inositol-pentakisphosphate 2-kinase: 113040243, 113064709, 113077411, 113079543.

[Glycosaminoglycan biosynthesis, chondroitin sulfate backbone (module M00058, complete in this genome)]
(1) (Gal)2 (GlcA)1 (Xyl)1 (Ser)1 <=> (Gal)2 (GalNAc)1 (GlcA)1 (Xyl)1 (Ser)1. UDP-N-acetyl-D-galactosamine + G00157 <=> UDP + G00158 (R05929, EC 2.4.1.174). Catalysed by chondroitin sulfate N-acetylgalactosaminyltransferase 1/2: 113054105, csgalnact2 (113056961), 113106708, csgalnact1b (113106887), csgalnact1a (113110394), 113112664.
(2) (Gal)2 (GalNAc)1 (GlcA)1 (Xyl)1 (Ser)1 <=> (Gal)2 (GalNAc)1 (GlcA)2 (Xyl)1 (Ser)1. UDP-D-glucuronate + G00158 <=> UDP + G00159 (R05931, EC 2.4.1.226). Catalysed by chondroitin polymerizing factor: 113053581, chpfb (113093760), chpfa (113108756); chondroitin polymerizing factor 2: 113051681, chpf2 (113106166); chondroitin sulfate synthase: 113051916, 113105748, 113109522.
(3) (Gal)2 (GalNAc)1 (GlcA)2 (Xyl)1 (Ser)1 <=> (Gal)2 (GalNAc)2 (GlcA)2 (Xyl)1 (Ser)1. UDP-N-acetyl-D-galactosamine + G00159 <=> UDP + G00160 (R05932, EC 2.4.1.175). Catalysed by chondroitin polymerizing factor: 113053581, chpfb, chpfa; chondroitin sulfate synthase: 113051916, 113105748, 113109522.

[Glycosaminoglycan biosynthesis, heparan sulfate backbone (module M00059, complete in this genome)]
(1) (Gal)2 (GlcA)1 (Xyl)1 (Ser)1 <=> (Gal)2 (GlcA)1 (GlcNAc)1 (Xyl)1 (Ser)1. UDP-N-acetyl-D-glucosamine + G00157 <=> UDP + G00162 (R05930, EC 2.4.1.223). Catalysed by alpha-1,4-N-acetylglucosaminyltransferase EXTL2: extl2 (113046026); alpha-1,4-N-acetylglucosaminyltransferase EXTL3: 113068614, extl3 (113120607).
(2) (Gal)2 (GlcA)1 (GlcNAc)1 (Xyl)1 (Ser)1 <=> (Gal)2 (GlcA)2 (GlcNAc)1 (Xyl)1 (Ser)1. UDP-D-glucuronate + G00162 <=> UDP + G00163 (R05935, EC 2.4.1.225). Catalysed by glucuronyl/N-acetylglucosaminyl transferase EXT1: 113062235, 113062294, 113062301, 113063437, 113073234, 113083119, ext1a (113115689), 113119245, ext1b (113119254), 113121224; glucuronyl/N-acetylglucosaminyl transferase EXT2: 113052033, 113105758.
(3) (Gal)2 (GlcA)2 (GlcNAc)1 (Xyl)1 (Ser)1 <=> (Gal)2 (GlcA)2 (GlcNAc)2 (Xyl)1 (Ser)1. UDP-N-acetyl-D-glucosamine + G00163 <=> UDP + G00164 (R05936, EC 2.4.1.224). Catalysed by alpha-1,4-N-acetylglucosaminyltransferase EXTL3: 113068614, extl3.

[Creatine pathway (module M00047, complete in this genome)]
(1) L-Arginine <=> Guanidinoacetate. L-Arginine + Glycine <=> L-Ornithine + Guanidinoacetate (R00565, EC 2.1.4.1). Catalysed by glycine amidinotransferase: 113061329, 113118059, 113118060, 113118439.
(2) Guanidinoacetate <=> Creatine. S-Adenosyl-L-methionine + Guanidinoacetate <=> S-Adenosyl-L-homocysteine + Creatine (R01883, EC 2.1.1.2). Catalysed by guanidinoacetate N-methyltransferase: gamt (113110737).
(3) Creatine <=> Phosphocreatine. ATP + Creatine <=> ADP + Phosphocreatine (R01881, EC 2.7.3.2). Catalysed by creatine kinase: 113043356, ckmt2b (113049620), 113054729, 113057194, 113063356, 113066933, 113089232, 113110089, ckmt2a (113110168), 113112969, ckbb (113121027); creatine kinase M-type: 113039733, 113049569, 113058449, ckma (113076506), ckmb (113115064).
(4) Phosphocreatine <=> Creatinine. Phosphocreatine <=> Creatinine + Orthophosphate (R07420). Non-enzymatic.

[Proline biosynthesis, glutamate => proline (module M00015, complete in this genome)]
(1) L-Glutamate <=> L-Glutamyl 5-phosphate. ATP + L-Glutamate <=> ADP + L-Glutamyl 5-phosphate (R00239, EC 2.7.2.11). Catalysed by delta-1-pyrroline-5-carboxylate synthetase: 113076923, aldh18a1 (113111588).
(2) L-Glutamyl 5-phosphate <=> L-Glutamate 5-semialdehyde. L-Glutamate 5-semialdehyde + Orthophosphate + NADP+ <=> L-Glutamyl 5-phosphate + NADPH + H+ (R03313, EC 1.2.1.41). Catalysed by delta-1-pyrroline-5-carboxylate synthetase: 113076923, aldh18a1.
(3) L-Glutamate 5-semialdehyde <=> (S)-1-Pyrroline-5-carboxylate. L-Glutamate 5-semialdehyde <=> (S)-1-Pyrroline-5-carboxylate + H2O (R03314). Non-enzymatic.
(4) (S)-1-Pyrroline-5-carboxylate <=> L-Proline. Reaction R01251 (pycr1a, 113055565, 113089441, 113089886, 113111288, pycr3), as in step 3 of module M00972.

[Acylglycerol degradation (module M00098, complete in this genome)]
(1) Triacylglycerol <=> 1,2-Diacyl-sn-glycerol. Triacylglycerol + H2O <=> 1,2-Diacyl-sn-glycerol + Fatty acid (R02250, EC 3.1.1.3). Catalysed by bile salt-stimulated lipase: cel.2 (113038855), 113063930; patatin-like phospholipase domain-containing protein 3: pnpla3 (113048282), 113058931; patatin-like phospholipase domain-containing protein 2: 113042895, 113043026; hepatic triacylglycerol lipase: 113042801, 113067145, lipca (113105936); endothelial lipase: lipg (113096343).
(2) 1,2-Diacyl-sn-glycerol <=> 1-Acylglycerol. 1,2-Diacyl-sn-glycerol + H2O <=> 1-Acylglycerol + Fatty acid (R02687, EC 3.1.1.3). Catalysed by bile salt-stimulated lipase: cel.2, 113063930; patatin-like phospholipase domain-containing protein 3: pnpla3, 113058931; patatin-like phospholipase domain-containing protein 2: 113042895, 113043026; hepatic triacylglycerol lipase: 113042801, 113067145, lipca; endothelial lipase: lipg.
(3) 1-Acylglycerol <=> Glycerol. 1-Acylglycerol + H2O <=> Glycerol + Fatty acid (R01351, EC 3.1.1.23). Catalysed by acylglycerol lipase: 113080494, 113093970, mgll (113107985); abhydrolase domain-containing protein 16A: 113059996, 113116421.

[Propanoyl-CoA metabolism, propanoyl-CoA => succinyl-CoA (module M00741, complete in this genome)]
(1) Propanoyl-CoA <=> (S)-Methylmalonyl-CoA. ATP + Propanoyl-CoA + HCO3- <=> ADP + Orthophosphate + (S)-Methylmalonyl-CoA (R01859, EC 6.4.1.3). Catalysed by propionyl-CoA carboxylase alpha subunit: pcca (113044387), 113071307; propionyl-CoA carboxylase beta subunit: pccb (113045916), 113116469.
(2) (S)-Methylmalonyl-CoA <=> (R)-Methylmalonyl-CoA. (R)-Methylmalonyl-CoA <=> (S)-Methylmalonyl-CoA (R02765, EC 5.1.99.1). Catalysed by methylmalonyl-CoA/ethylmalonyl-CoA epimerase: mcee (113105946).
(3) (R)-Methylmalonyl-CoA <=> Succinyl-CoA (R00833, EC 5.4.99.2). Catalysed by methylmalonyl-CoA mutase: 113092575, 113120482.

[UDP-Glc biosynthesis, Glc => UDP-Glc (module M00549, complete in this genome)]
(1) alpha-D-Glucose <=> alpha-D-Glucose 6-phosphate. Reaction R01786 (113048733, 113057139, hk2, 113112726, 113112776, 113113258, gck, 113107749), as in step 1 of module M00001.
(2) alpha-D-Glucose 6-phosphate <=> D-Glucose 1-phosphate. D-Glucose 1-phosphate <=> alpha-D-Glucose 6-phosphate (R00959, EC 5.4.2.2). Catalysed by phosphoglucomutase: 113038130, 113050561, 113100132; phosphoglucomutase / phosphopentomutase: 113044191, 113107312.
(3) D-Glucose 1-phosphate <=> UDP-glucose. UTP + D-Glucose 1-phosphate <=> Diphosphate + UDP-glucose (R00289, EC 2.7.7.9). Catalysed by UTP--glucose-1-phosphate uridylyltransferase: 113044008, 113044115, 113046996, 113079380, 113095740, ugp2b (113117483).

[Betaine biosynthesis, choline => betaine (module M00555, complete in this genome)]
(1) Choline <=> Betaine aldehyde. Choline + Acceptor <=> Betaine aldehyde + Reduced acceptor (R01025, EC 1.1.99.1). Catalysed by choline dehydrogenase: chdh (113107803).
(2) Betaine aldehyde <=> Betaine. Betaine aldehyde + NAD+ + H2O <=> Betaine + NADH + 2 H+ (R02565, EC 1.2.1.8). Catalysed by aldehyde dehydrogenase family 7 member A1: aldh7a1. Alternatively: Betaine aldehyde + NADP+ + H2O <=> Betaine + NADPH + 2 H+ (R02566, EC 1.2.1.8). Catalysed by aldehyde dehydrogenase family 7 member A1: aldh7a1.

[Glycosphingolipid biosynthesis, ganglio series, LacCer => GT3 (module M00069, complete in this genome)]
(1) Lactosylceramide <=> GM3. CMP-N-acetylneuraminate + Lactosylceramide <=> CMP + GM3 (R05937, EC 2.4.3.9). Catalysed by lactosylceramide alpha-2,3-sialyltransferase (sialyltransferase 9): st3gal5 (113113436), 113114353.
(2) GM3 <=> GD3. CMP-N-acetylneuraminate + GM3 <=> CMP + GD3 (R05940, EC 2.4.3.8). Catalysed by alpha-N-acetylneuraminate alpha-2,8-sialyltransferase (sialyltransferase 8A): st8sia1 (113048254), 113061141.
(3) GD3 <=> GT3. CMP-N-acetylneuraminate + GD3 <=> CMP + GT3 (R05947, EC 2.4.3.8). Catalysed by alpha-N-acetyl-neuraminate alpha-2,8-sialyltransferase (sialyltransferase 8E): 113038915, 113039057, st8sia5 (113097277); alpha-N-acetylneuraminate alpha-2,8-sialyltransferase (sialyltransferase 8A): st8sia1, 113061141.

[Phosphatidylcholine (PC) biosynthesis, choline => PC (module M00090, complete in this genome)]
(1) Choline <=> Choline phosphate. ATP + Choline <=> ADP + Choline phosphate (R01021, EC 2.7.1.32). Catalysed by choline/ethanolamine kinase: 113070222, 113118180, 113118400.
(2) Choline phosphate <=> CDP-choline. CTP + Choline phosphate <=> Diphosphate + CDP-choline (R01890, EC 2.7.7.15). Catalysed by choline-phosphate cytidylyltransferase: pcyt1bb (113038392), 113039014, 113041870, pcyt1aa (113046076), pcyt1ab (113061724), 113063720, 113066200.
(3) CDP-choline <=> Phosphatidylcholine. CDP-choline + 1,2-Diacyl-sn-glycerol <=> CMP + Phosphatidylcholine (R01321, EC 2.7.8.2). Catalysed by diacylglycerol cholinephosphotransferase: 113048154, chpt1 (113062710); choline/ethanolamine phosphotransferase: 113049234, 113073151, 113074547, 113096623, 113097671, 113098998, cept1a (113107185).

[Phosphatidylcholine (PC) biosynthesis, PE => PC (module M00091, complete in this genome)]
(1) Phosphatidylethanolamine <=> Phosphatidyl-N-methylethanolamine. S-Adenosyl-L-methionine + Phosphatidylethanolamine <=> S-Adenosyl-L-homocysteine + Phosphatidyl-N-methylethanolamine (R02056, EC 2.1.1.17). Catalysed by phosphatidylethanolamine/phosphatidyl-N-methylethanolamine N-methyltransferase: pemt (113112048).
(2) Phosphatidyl-N-methylethanolamine <=> Phosphatidyl-N-dimethylethanolamine. S-Adenosyl-L-methionine + Phosphatidyl-N-methylethanolamine <=> S-Adenosyl-L-homocysteine + Phosphatidyl-N-dimethylethanolamine (R03424, EC 2.1.1.71). Catalysed by phosphatidylethanolamine/phosphatidyl-N-methylethanolamine N-methyltransferase: pemt.
(3) Phosphatidyl-N-dimethylethanolamine <=> Phosphatidylcholine. S-Adenosyl-L-methionine + Phosphatidyl-N-dimethylethanolamine <=> S-Adenosyl-L-homocysteine + Phosphatidylcholine (R01320, EC 2.1.1.71). Catalysed by phosphatidylethanolamine/phosphatidyl-N-methylethanolamine N-methyltransferase: pemt.

[Phosphatidylethanolamine (PE) biosynthesis, ethanolamine => PE (module M00092, complete in this genome)]
(1) Ethanolamine <=> Ethanolamine phosphate. ATP + Ethanolamine <=> ADP + Ethanolamine phosphate (R01468, EC 2.7.1.82). Catalysed by ethanolamine kinase: zgc:113516 (113043671), 113048031, 113048185, 113055495, 113063390, 113065213, 113077985, 113110844; choline/ethanolamine kinase: 113070222, 113118180, 113118400.
(2) Ethanolamine phosphate <=> CDP-ethanolamine. CTP + Ethanolamine phosphate <=> Diphosphate + CDP-ethanolamine (R02038, EC 2.7.7.14). Catalysed by ethanolamine-phosphate cytidylyltransferase: 113047107, 113064760, 113079760, 113099724.
(3) CDP-ethanolamine <=> Phosphatidylethanolamine. CDP-ethanolamine + 1,2-Diacyl-sn-glycerol <=> CMP + Phosphatidylethanolamine (R02057, EC 2.7.8.1). Catalysed by ethanolaminephosphotransferase: selenoi (113041424); choline/ethanolamine phosphotransferase: 113049234, 113073151, 113074547, 113096623, 113097671, 113098998, cept1a.

[Glycogen biosynthesis, glucose-1P => glycogen/starch (module M00854, complete in this genome)]
(1) D-Glucose 1-phosphate <=> UDP-glucose. Reaction R00289 (113044008, 113044115, 113046996, 113079380, 113095740, ugp2b), as in step 3 of module M00549.
(2) UDP-glucose <=> Amylose. UDP-glucose + Amylose <=> UDP + Amylose (R00292, EC 2.4.1.11). Catalysed by glycogen synthase: 113043441, gys1 (113046917), 113048027, 113048178, 113063430, 113065313; glycogenin: gyg1b (113042207), gyg2 (113044286), gyg1a (113045911), 113065923, 113116426.
(3) From the substrate of step 1: D-Glucose 1-phosphate <=> ADP-glucose. Reaction R00948. No gene is listed for this step.
(4) ADP-glucose <=> Amylose. Reaction R02421. No gene is listed for this step.
(5) Amylose <=> Starch (R02110, EC 2.4.1.18). Catalysed by 1,4-alpha-glucan branching enzyme: 113058744, 113069090, gbe1a (113109870), 113115270.

[Lipoic acid biosynthesis, animals and bacteria, octanoyl-ACP => dihydrolipoyl-H => dihydrolipoyl-E2 (module M00883, complete in this genome)]
(1) Octanoyl-[acp] <=> [Glycine cleavage system H]-N6-octanoyl-L-lysine. Octanoyl-[acp] + Glycine cleavage system H <=> [Glycine cleavage system H]-N6-octanoyl-L-lysine + Acyl-carrier protein (R12428, EC 2.3.1.181). Catalysed by lipoyl(octanoyl) transferase 2: lipt2 (113096476).
(2) [Glycine cleavage system H]-N6-octanoyl-L-lysine <=> Dihydrolipoylprotein. [Glycine cleavage system H]-N6-octanoyl-L-lysine + [Fe-S] cluster scaffold protein carrying a [4Fe-4S]2+ cluster + 2 S-Adenosyl-L-methionine + 2 Reduced [2Fe-2S] ferredoxin + 8 H+ <=> Dihydrolipoylprotein + [Fe-S] cluster scaffold protein + 2 Hydrogen sulfide + 4 Fe2+ + 2 L-Methionine + 2 5'-Deoxyadenosine + 2 Oxidized [2Fe-2S] ferredoxin (R12424, EC 2.8.1.8). Catalysed by lipoyl synthase: 113107652, 113108330.
(3) Dihydrolipoylprotein <=> Enzyme N6-(dihydrolipoyl)lysine. Dihydrolipoylprotein + Lipoyl-carrier protein E2 <=> Glycine cleavage system H + Enzyme N6-(dihydrolipoyl)lysine (R12432, EC 2.3.1.204). Catalysed by lipoyltransferase 1: lipt1 (113064790).

[Betaine metabolism, animals, betaine => glycine (module M00974, complete in this genome)]
(1) Betaine <=> N,N-Dimethylglycine. Betaine + L-Homocysteine <=> N,N-Dimethylglycine + L-Methionine (R02821, EC 2.1.1.5). Catalysed by betaine-homocysteine S-methyltransferase: 113080755, 113097702.
(2) N,N-Dimethylglycine <=> Sarcosine. N,N-Dimethylglycine + Tetrahydrofolate + Electron-transferring flavoprotein <=> Sarcosine + 5,10-Methylenetetrahydrofolate + Reduced electron-transferring flavoprotein (R01565, EC 1.5.8.4). Catalysed by dimethylglycine dehydrogenase: 113080753, 113090445.
(3) Sarcosine <=> Glycine. Sarcosine + Tetrahydrofolate + Electron-transferring flavoprotein <=> Glycine + 5,10-Methylenetetrahydrofolate + Reduced electron-transferring flavoprotein (R00611, EC 1.5.8.3). Catalysed by sarcosine dehydrogenase: 113109650, 113109661.

[GPI-anchor remodeling (module M00983, complete in this genome)]
(1) C22970 <=> C22971. C22970 + H2O <=> C22971 + Hexadecanoic acid (R13398, EC 3.-.-.-). Catalysed by GPI inositol-deacylase: 113053271, 113098510, 113108615.
(2) C22971 <=> C22963. C22971 + H2O <=> C22963 + Ethanolamine phosphate (R13399, EC 3.1.-.-). Catalysed by ethanolamine phosphate phosphodiesterase: mppe1 (113095043).
(3) C22963 <=> C22964. Reaction R13394. No gene is listed for this step.
(4) C22964 <=> C22965. C22964 + Stearoyl-CoA <=> C22965 + CoA (R13396, EC 2.3.1.-). Catalysed by post-GPI attachment to proteins factor 2: pgap2 (113064020).

[GDP-Man biosynthesis, Man => GDP-Man (module M01015, complete in this genome)]
(1) D-Mannose <=> D-Mannose 6-phosphate. ATP + D-Mannose <=> ADP + D-Mannose 6-phosphate (R01326, EC 2.7.1.1). Catalysed by hexokinase: 113048733, 113057139, hk2, 113112726, 113112776, 113113258.
(2) D-Mannose 6-phosphate <=> D-Mannose 1-phosphate (R01818, EC 5.4.2.8). Catalysed by phosphomannomutase: pmm2 (113044514), 113048700, 113055424, 113067569, 113067796, 113109886.
(3) D-Mannose 1-phosphate <=> GDP-mannose. GTP + D-Mannose 1-phosphate <=> Diphosphate + GDP-mannose (R00885, EC 2.7.7.13). Catalysed by mannose-1-phosphate guanylyltransferase: gmppb (113039648), 113050779, 113053579, gmppab (113093746), 113108759.

[GABA biosynthesis, eukaryotes, putrescine => GABA (module M00135, complete in this genome)]
(1) Putrescine <=> N-Acetylputrescine. Reaction R01156. No gene is listed for this step.
(2) N-Acetylputrescine <=> N4-Acetylaminobutanal. N-Acetylputrescine + H2O + Oxygen <=> N4-Acetylaminobutanal + Ammonia + Hydrogen peroxide (R04025, EC 1.4.3.4). Catalysed by monoamine oxidase: mao (113053113), si:ch211-127i16.2 (113054260), 113108170.
(3) N4-Acetylaminobutanal <=> 4-Acetamidobutanoate. N4-Acetylaminobutanal + NAD+ + H2O <=> 4-Acetamidobutanoate + NADH + H+ (R05050, EC 1.2.1.3). Catalysed by aldehyde dehydrogenase (NAD+): 113038158, 113045885, 113047182, 113047186, aldh3a2b (113070070), aldh2.2 (113094266), aldh3a1 (113115132), aldh3a2a (113115133); aldehyde dehydrogenase family 9 member A1: aldh9a1b (113046048), 113069931, 113107227; aldehyde dehydrogenase family 7 member A1: aldh7a1.
(4) 4-Acetamidobutanoate <=> 4-Aminobutanoate. Reaction R01987. No gene is listed for this step.
